volatile benzenoid biosynthesis I (ester formation) in an organism or community that the file does not name
Subsystem of soybeangeorge (diCenzo-Lab/011_2023_Soybean_FBA), a genome-scale metabolic model of an organism or community that the file does not name. It holds 4 reactions and 22 genes.
The model file names no subsystems; reactions are grouped by the subsystem or pathway that their identifiers have in BiGG, VMH, KEGG or MetaCyc, so a group may be only a fragment of its pathway.

1. RXN-6722
   S-adenosyl-L-methionine + benzoate => S-adenosyl-L-homocysteine + methyl benzoate  (cytosol)
   Genes: GN7V-46359 or GN7V-52501 or GN7V-42829 or GN7V-64991

2. RXN-6723
   salicylate + S-adenosyl-L-methionine => S-adenosyl-L-homocysteine + 1-O-methylsalicylate  (cytosol)
   Genes: GN7V-61047 or GN7V-42895 or GN7V-46359 or GN7V-46238 or GN7V-58210 or GN7V-44565 or GN7V-52501 or GN7V-61068 or GN7V-42829 or GN7V-42046 or GN7V-41640 or GN7V-64991

3. benzoyl-CoA:benzyl alcohol O-benzoyltransferase
   benzoyl-CoA + benzyl alcohol => CoA + benzylbenzoate  (cytosol)
   Genes: GN7V-42196 or GN7V-42591 or GN7V-46299 or GN7V-49714 or GN7V-51458 or GN7V-52731 or GN7V-59101 or GN7V-60148 or GN7V-60899 or GN7V-64366

4. RXN-6762
   acetyl-CoA + benzyl alcohol => CoA + benzyl acetate  (cytosol)

Genes: GN7V-46359, GN7V-52501, GN7V-42829, GN7V-64991, GN7V-61047, GN7V-42895, GN7V-46238, GN7V-58210, GN7V-44565, GN7V-61068, GN7V-42046, GN7V-41640, GN7V-42196, GN7V-42591, GN7V-46299, GN7V-49714, GN7V-51458, GN7V-52731, GN7V-59101, GN7V-60148, GN7V-60899, GN7V-64366